One subsystem of SRR9220342.asm1 (Gibbons-Lab/2021_microbiome_course_data), a genome-scale metabolic model of an organism or community that the file does not name: 17 reactions and 29 genes.
The model file names no subsystems; reactions are grouped by the subsystem or pathway that their identifiers have in BiGG, VMH, KEGG or MetaCyc, so a group may be only a fragment of its pathway.

reaction | equation | compartment | EC | gene rule | PMID
4-hydroxy-L-threonine aldolase | 4-Hydroxy-L-threonine <-> Glycolaldehyde + Glycine | cytosol | - | k141_236_103 | -
Glycine hydroxymethyltransferase, reversible | L-Serine + 5,6,7,8-Tetrahydrofolate <-> Glycine + H2O + 5,10-Methylenetetrahydrofolate | cytosol | 2.1.2.1 | k141_198_48 or k141_207_100 | -
Glycine C-acetyltransferase | Acetyl-CoA + Glycine <-> L-2-Amino-3-oxobutanoate + CoA | cytosol | 2.3.1.29, 2.3.1.37 | k141_117_85 | -
(S)-alpha-hydroxyglutarate dehydrogenase | (S)-2-Hydroxyglutarate + NAD+ <-> 2-Oxoglutarate + H+ + NADH | cytosol | 1.1.1.272, 1.1.1.399 | k141_61_52 | -
D-serine dehydrogenase | NADP+ + D-Serine <-> 2-Aminomalonate semialdehyde + H+ + NADPH | cytosol | - | k141_234_23 | -
L-serine dehydrogenase | NADP+ + L-Serine <-> 2-Aminomalonate semialdehyde + H+ + NADPH | cytosol | 1.1.1.276 | k141_234_23 | -
Glycerate kinase | ATP + (R)-Glycerate -> D-Glycerate 2-phosphate + ADP + H+ | cytosol | 2.7.1.165, 2.7.1.31 | k141_162_54 or k141_21_9 or k141_55_24 | -
Homoserine dehydrogenase  NADH   irreversible | L-Aspartate 4-semialdehyde + H+ + NADH -> L-Homoserine + NAD+ | cytosol | 1.1.1.3 | k141_148_74 | -
Phosphoglycerate dehydrogenase | 3-Phospho-D-glycerate + NAD+ -> 3-Phosphohydroxypyruvate + H+ + NADH | cytosol | 1.1.1.95 | k141_117_16 or k141_187_260 or k141_61_52 or (k141_187_260 and k141_61_52) | -
Phosphoserine transaminase | 3-Phosphohydroxypyruvate + L-Glutamate -> 2-Oxoglutarate + O-Phospho-L-serine | cytosol | 2.6.1.52 | k141_62_2 | -
Phosphoserine phosphatase (L-serine) | H2O + O-Phospho-L-serine -> Phosphate + L-Serine | cytosol | 3.1.3.3 | k141_124_57 or k141_77_100 | -
L-serine deaminase | L-Serine -> Ammonium + Pyruvate | cytosol | 4.3.1.15, 4.3.1.17, 4.3.1.19 | k141_143_68 or k141_162_44 or k141_162_49 or k141_187_149 or k141_195_9 or k141_30_39 or (k141_143_68 and k141_187_149) | -
Phospho-L-serine phosphatase (periplasmic) | H2O + O-Phospho-L-serine -> Phosphate + L-Serine | periplasm | 3.1.3.3 | k141_103_73 or k141_84_32 | -
Sarcosine oxidase | H2O + O2 + Sarcosine -> Formaldehyde + Glycine + Hydrogen peroxide | cytosol | 1.5.3.1 | k141_207_103 or k141_93_152 | -
D-serine deaminase | D-Serine -> Ammonium + Pyruvate | cytosol | 4.3.1.18 | k141_183_1 or k141_187_149 | -
S-2-hydroxyglutarate oxidase | (S)-2-Hydroxyglutarate + O2 -> 2-Oxoglutarate + Hydrogen peroxide | cytosol | - | k141_60_26 | -
L-threonine dehydrogenase | NAD+ + L-Threonine -> L-2-Amino-3-oxobutanoate + H+ + NADH | cytosol | 1.1.1.103 | k141_117_57 or k141_117_84 | -

Genes: k141_236_103, k141_61_52, k141_234_23, k141_198_48, k141_207_100, k141_117_85, k141_162_54, k141_21_9, k141_55_24, k141_148_74, k141_117_16, k141_187_260, k141_62_2, k141_124_57, k141_77_100, k141_103_73, k141_84_32, k141_207_103, k141_93_152, k141_183_1, k141_187_149, k141_143_68, k141_162_44, k141_162_49, k141_195_9, k141_30_39, k141_60_26, k141_117_57, k141_117_84

Subsystem: Glycine and Serine Metabolism